# Metabolic pathways - Clostridium chauvoei (part 2 of 5)
KEGG pathway cchv01100
Organism: Clostridium chauvoei (Prokaryotes > Bacteria > Clostridia > Clostridium)
Projected from a reference pathway through KEGG orthologs, so not all of it need apply to this organism.

[UDP-Glc biosynthesis, Glc => UDP-Glc (module M00549, complete in this genome)]
(2) alpha-D-Glucose 6-phosphate <=> D-Glucose 1-phosphate. D-Glucose 1-phosphate <=> alpha-D-Glucose 6-phosphate (R00959, EC 5.4.2.2). Catalysed by phosphoglucomutase: BTM20_08410.
(3) D-Glucose 1-phosphate <=> UDP-glucose. UTP + D-Glucose 1-phosphate <=> Diphosphate + UDP-glucose (R00289, EC 2.7.7.9). Catalysed by UTP--glucose-1-phosphate uridylyltransferase: BTM20_03165, BTM20_03750.

[Phosphatidylethanolamine (PE) biosynthesis, PA => PS => PE (module M00093, complete in this genome)]
(1) Phosphatidate <=> CDP-diacylglycerol. CTP + Phosphatidate <=> Diphosphate + CDP-diacylglycerol (R01799, EC 2.7.7.41). Catalysed by phosphatidate cytidylyltransferase: BTM20_06810.
(2) CDP-diacylglycerol <=> Phosphatidylserine. CDP-diacylglycerol + L-Serine <=> CMP + Phosphatidylserine (R01800, EC 2.7.8.8). Catalysed by CDP-diacylglycerol---serine O-phosphatidyltransferase: BTM20_11470.
(3) Phosphatidylserine <=> Phosphatidylethanolamine. Phosphatidylserine <=> Phosphatidylethanolamine + CO2 (R02055, EC 4.1.1.65). Catalysed by phosphatidylserine decarboxylase: BTM20_00200.

[CMP-Leg5Ac7Ac biosynthesis, UDP-BacNAc4NAc => CMP-Leg5Ac7Ac (module M01011, complete in this genome)]
(1) UDP-N,N'-diacetylbacillosamine <=> 2,4-Diacetamido-2,4,6-trideoxy-D-mannopyranose. UDP-N,N'-diacetylbacillosamine + H2O <=> UDP + 2,4-Diacetamido-2,4,6-trideoxy-D-mannopyranose (R10187, EC 3.2.1.184). Catalysed by GDP/UDP-N,N'-diacetylbacillosamine 2-epimerase (hydrolysing): BTM20_03655.
(2) 2,4-Diacetamido-2,4,6-trideoxy-D-mannopyranose <=> N,N'-Diacetyllegionaminate. 2,4-Diacetamido-2,4,6-trideoxy-D-mannopyranose + Phosphoenolpyruvate + H2O <=> N,N'-Diacetyllegionaminate + Orthophosphate (R10304, EC 2.5.1.101). Catalysed by N,N'-diacetyllegionaminate synthase: BTM20_03650.
(3) N,N'-Diacetyllegionaminate <=> CMP-N,N'-diacetyllegionaminate. CTP + N,N'-Diacetyllegionaminate <=> CMP-N,N'-diacetyllegionaminate + Diphosphate (R10182, EC 2.7.7.82). Catalysed by CMP-N,N'-diacetyllegionaminic acid synthase: BTM20_03700.

[Cysteine biosynthesis, serine => cysteine (module M00021, complete in this genome)]
(1) L-Serine <=> O-Acetyl-L-serine. L-Serine + Acetyl-CoA <=> O-Acetyl-L-serine + CoA (R00586, EC 2.3.1.30). Catalysed by serine O-acetyltransferase: BTM20_11445.
(2) O-Acetyl-L-serine + Hydrogen sulfide <=> L-Cysteine. O-Acetyl-L-serine + Hydrogen sulfide <=> L-Cysteine + Acetate (R00897, EC 2.5.1.47). Catalysed by cysteine synthase: BTM20_11450.

[Polyamine biosynthesis, arginine => ornithine => putrescine (module M00134, complete in this genome)]
(1) L-Arginine <=> L-Ornithine. L-Arginine + H2O <=> L-Ornithine + Urea (R00551, EC 3.5.3.1). Catalysed by arginase: BTM20_05600.
(2) L-Ornithine <=> Putrescine. L-Ornithine <=> Putrescine + CO2 (R00670, EC 4.1.1.17). Catalysed by ornithine decarboxylase: BTM20_10980.

[Phosphate acetyltransferase-acetate kinase pathway, acetyl-CoA => acetate (module M00579, complete in this genome)]
(1) Acetyl-CoA <=> Acetyl phosphate. Acetyl-CoA + Orthophosphate <=> CoA + Acetyl phosphate (R00230, EC 2.3.1.8). Catalysed by phosphate acetyltransferase: BTM20_06660; putative phosphotransacetylase: BTM20_04165, BTM20_07315, BTM20_11010.
(2) Acetyl phosphate <=> Acetate. ATP + Acetate <=> ADP + Acetyl phosphate (R00315, EC 2.7.2.1). Catalysed by acetate kinase: BTM20_06665, BTM20_08375.

[Glycogen degradation, glycogen => glucose-6P (module M00855, complete in this genome)]
(1) Starch <=> D-Glucose 1-phosphate. Starch + Orthophosphate <=> Amylose + D-Glucose 1-phosphate (R02111, EC 2.4.1.1). Catalysed by glycogen phosphorylase: BTM20_01585, BTM20_01680; 4-alpha-glucanotransferase: BTM20_10820; pullulanase: BTM20_12395.
(2) D-Glucose 1-phosphate <=> D-Glucose 6-phosphate (R08639, EC 5.4.2.2). Catalysed by phosphoglucomutase: BTM20_08410.

[GDP-L-Fuc biosynthesis, GDP-Man => GDP-L-Fuc (module M01016, complete in this genome)]
(1) GDP-mannose <=> GDP-4-dehydro-6-deoxy-D-mannose. GDP-mannose <=> GDP-4-dehydro-6-deoxy-D-mannose + H2O (R00888, EC 4.2.1.47). Catalysed by GDPmannose 4,6-dehydratase: BTM20_02985.
(2) GDP-4-dehydro-6-deoxy-D-mannose <=> GDP-L-fucose. GDP-L-fucose + NADP+ <=> GDP-4-dehydro-6-deoxy-D-mannose + NADPH + H+ (R05692, EC 1.1.1.271). Catalysed by GDP-L-fucose synthase: BTM20_02995.

[Tetrahydrofolate biosynthesis, GTP => THF (module M00126, partly present)]
(1) GTP <=> Formamidopyrimidine nucleoside triphosphate. GTP + H2O <=> Formamidopyrimidine nucleoside triphosphate (R00428, EC 3.5.4.16). Catalysed by GTP cyclohydrolase IA: BTM20_09595.
(2) Formamidopyrimidine nucleoside triphosphate <=> 2,5-Diaminopyrimidine nucleoside triphosphate. Formamidopyrimidine nucleoside triphosphate + H2O <=> 2,5-Diaminopyrimidine nucleoside triphosphate + Formate (R05046, EC 3.5.4.16). Catalysed by GTP cyclohydrolase IA: BTM20_09595.
(3) 2,5-Diaminopyrimidine nucleoside triphosphate <=> 2,5-Diamino-6-(5'-triphosphoryl-3',4'-trihydroxy-2'-oxopentyl)-amino-4-oxopyrimidine (R05048, EC 3.5.4.16). Catalysed by GTP cyclohydrolase IA: BTM20_09595.
(4) 2,5-Diamino-6-(5'-triphosphoryl-3',4'-trihydroxy-2'-oxopentyl)-amino-4-oxopyrimidine <=> 7,8-Dihydroneopterin 3'-triphosphate. 7,8-Dihydroneopterin 3'-triphosphate + H2O <=> 2,5-Diamino-6-(5'-triphosphoryl-3',4'-trihydroxy-2'-oxopentyl)-amino-4-oxopyrimidine (R04639, EC 3.5.4.16). Catalysed by GTP cyclohydrolase IA: BTM20_09595.
(5) 7,8-Dihydroneopterin 3'-triphosphate <=> Dihydroneopterin phosphate. Reaction R04638. No gene is listed for this step.
(6) Dihydroneopterin phosphate <=> 7,8-Dihydroneopterin. Reaction R04621. No gene is listed for this step.
(7) 7,8-Dihydroneopterin <=> 6-(Hydroxymethyl)-7,8-dihydropterin. 7,8-Dihydroneopterin <=> Glycolaldehyde + 6-(Hydroxymethyl)-7,8-dihydropterin (R03504, EC 4.1.2.25). Catalysed by dihydroneopterin aldolase / 2-amino-4-hydroxy-6-hydroxymethyldihydropteridine diphosphokinase: BTM20_09580.
(8) 6-(Hydroxymethyl)-7,8-dihydropterin <=> 6-Hydroxymethyl-7,8-dihydropterin diphosphate. ATP + 6-(Hydroxymethyl)-7,8-dihydropterin <=> AMP + 6-Hydroxymethyl-7,8-dihydropterin diphosphate (R03503, EC 2.7.6.3). Catalysed by dihydroneopterin aldolase / 2-amino-4-hydroxy-6-hydroxymethyldihydropteridine diphosphokinase: BTM20_09580.
(9) From the product of step 7: 6-(Hydroxymethyl)-7,8-dihydropterin <=> Dihydropteroate. 6-(Hydroxymethyl)-7,8-dihydropterin + 4-Aminobenzoate <=> Dihydropteroate + H2O (R03066, EC 2.5.1.15). Catalysed by dihydropteroate synthase: BTM20_09585.
(10) From the product of step 8: 6-Hydroxymethyl-7,8-dihydropterin diphosphate <=> Dihydropteroate. 6-Hydroxymethyl-7,8-dihydropterin diphosphate + 4-Aminobenzoate <=> Diphosphate + Dihydropteroate (R03067, EC 2.5.1.15). Catalysed by dihydropteroate synthase: BTM20_09585.
(11) Dihydropteroate <=> Dihydrofolate. ATP + Dihydropteroate + L-Glutamate <=> ADP + Orthophosphate + Dihydrofolate (R02237, EC 6.3.2.12, 6.3.2.17). Catalysed by dihydrofolate synthase / folylpolyglutamate synthase: BTM20_08630.
(12) Dihydrofolate <=> Tetrahydrofolate. Tetrahydrofolate + NAD+ <=> Dihydrofolate + NADH + H+ (R00936, EC 1.5.1.3). Catalysed by dihydrofolate reductase: BTM20_13020. Alternatively: Tetrahydrofolate + NADP+ <=> Dihydrofolate + NADPH + H+ (R00939, EC 1.5.1.3). Catalysed by dihydrofolate reductase: BTM20_13020.

[De novo purine biosynthesis, PRPP + glutamine => IMP (module M00048, partly present)]
(1) 5-Phospho-alpha-D-ribose 1-diphosphate + L-Glutamine <=> 5-Phosphoribosylamine. 5-Phosphoribosylamine + Diphosphate + L-Glutamate <=> L-Glutamine + 5-Phospho-alpha-D-ribose 1-diphosphate + H2O (R01072, EC 2.4.2.14). Catalysed by amidophosphoribosyltransferase: BTM20_05820.
(2) 5-Phosphoribosylamine <=> 5'-Phosphoribosylglycinamide. ATP + 5-Phosphoribosylamine + Glycine <=> ADP + Orthophosphate + 5'-Phosphoribosylglycinamide (R04144, EC 6.3.4.13). Catalysed by phosphoribosylamine---glycine ligase: BTM20_05840.
(3) 5'-Phosphoribosylglycinamide <=> 5'-Phosphoribosyl-N-formylglycinamide. 10-Formyltetrahydrofolate + 5'-Phosphoribosylglycinamide <=> Tetrahydrofolate + 5'-Phosphoribosyl-N-formylglycinamide (R04325, EC 2.1.2.2). Catalysed by phosphoribosylglycinamide formyltransferase 1: BTM20_05830.
(4) 5'-Phosphoribosyl-N-formylglycinamide <=> 2-(Formamido)-N1-(5'-phosphoribosyl)acetamidine. ATP + 5'-Phosphoribosyl-N-formylglycinamide + L-Glutamine + H2O <=> ADP + Orthophosphate + 2-(Formamido)-N1-(5'-phosphoribosyl)acetamidine + L-Glutamate (R04463, EC 6.3.5.3). Catalysed by phosphoribosylformylglycinamidine synthase: BTM20_05805.
(5) 2-(Formamido)-N1-(5'-phosphoribosyl)acetamidine <=> Aminoimidazole ribotide. ATP + 2-(Formamido)-N1-(5'-phosphoribosyl)acetamidine <=> ADP + Orthophosphate + Aminoimidazole ribotide (R04208, EC 6.3.3.1). Catalysed by phosphoribosylformylglycinamidine cyclo-ligase: BTM20_05825.
(6) Aminoimidazole ribotide <=> 5-Carboxyamino-1-(5-phospho-D-ribosyl)imidazole. Reaction R07404. No gene is listed for this step.
(7) 5-Carboxyamino-1-(5-phospho-D-ribosyl)imidazole <=> 1-(5-Phospho-D-ribosyl)-5-amino-4-imidazolecarboxylate (R07405, EC 5.4.99.18). Catalysed by 5-(carboxyamino)imidazole ribonucleotide mutase: BTM20_05810.
(8) 1-(5-Phospho-D-ribosyl)-5-amino-4-imidazolecarboxylate <=> 1-(5'-Phosphoribosyl)-5-amino-4-(N-succinocarboxamide)-imidazole. ATP + 1-(5-Phospho-D-ribosyl)-5-amino-4-imidazolecarboxylate + L-Aspartate <=> ADP + Orthophosphate + 1-(5'-Phosphoribosyl)-5-amino-4-(N-succinocarboxamide)-imidazole (R04591, EC 6.3.2.6). Catalysed by phosphoribosylaminoimidazole-succinocarboxamide synthase: BTM20_05815.
(9) 1-(5'-Phosphoribosyl)-5-amino-4-(N-succinocarboxamide)-imidazole <=> 1-(5'-Phosphoribosyl)-5-amino-4-imidazolecarboxamide. 1-(5'-Phosphoribosyl)-5-amino-4-(N-succinocarboxamide)-imidazole <=> Fumarate + 1-(5'-Phosphoribosyl)-5-amino-4-imidazolecarboxamide (R04559, EC 4.3.2.2). Catalysed by adenylosuccinate lyase: BTM20_06960.
(10) 1-(5'-Phosphoribosyl)-5-amino-4-imidazolecarboxamide <=> 1-(5'-Phosphoribosyl)-5-formamido-4-imidazolecarboxamide. 10-Formyltetrahydrofolate + 1-(5'-Phosphoribosyl)-5-amino-4-imidazolecarboxamide <=> Tetrahydrofolate + 1-(5'-Phosphoribosyl)-5-formamido-4-imidazolecarboxamide (R04560, EC 2.1.2.3). Catalysed by phosphoribosylaminoimidazolecarboxamide formyltransferase / IMP cyclohydrolase: BTM20_05835.
(11) 1-(5'-Phosphoribosyl)-5-formamido-4-imidazolecarboxamide <=> IMP. IMP + H2O <=> 1-(5'-Phosphoribosyl)-5-formamido-4-imidazolecarboxamide (R01127, EC 3.5.4.10). Catalysed by phosphoribosylaminoimidazolecarboxamide formyltransferase / IMP cyclohydrolase: BTM20_05835.

[Riboflavin biosynthesis, plants and bacteria, GTP => riboflavin/FMN/FAD (module M00125, partly present)]
(1) GTP <=> 2,5-Diamino-6-(5-phospho-D-ribosylamino)pyrimidin-4(3H)-one. GTP + 4 H2O <=> Formate + 2,5-Diamino-6-(5-phospho-D-ribosylamino)pyrimidin-4(3H)-one + 2 Orthophosphate (R00425, EC 3.5.4.25). Catalysed by 3,4-dihydroxy 2-butanone 4-phosphate synthase / GTP cyclohydrolase II: BTM20_08965.
(2) 2,5-Diamino-6-(5-phospho-D-ribosylamino)pyrimidin-4(3H)-one <=> 5-Amino-6-(5'-phosphoribosylamino)uracil. 2,5-Diamino-6-(5-phospho-D-ribosylamino)pyrimidin-4(3H)-one + H2O <=> 5-Amino-6-(5'-phosphoribosylamino)uracil + Ammonia (R03459, EC 3.5.4.26). Catalysed by diaminohydroxyphosphoribosylaminopyrimidine deaminase / 5-amino-6-(5-phosphoribosylamino)uracil reductase: BTM20_08975.
(3) 5-Amino-6-(5'-phosphoribosylamino)uracil <=> 5-Amino-6-(5'-phospho-D-ribitylamino)uracil. 5-Amino-6-(5'-phospho-D-ribitylamino)uracil + NADP+ <=> 5-Amino-6-(5'-phosphoribosylamino)uracil + NADPH + H+ (R03458, EC 1.1.1.193). Catalysed by diaminohydroxyphosphoribosylaminopyrimidine deaminase / 5-amino-6-(5-phosphoribosylamino)uracil reductase: BTM20_08975.
(4) 5-Amino-6-(5'-phospho-D-ribitylamino)uracil <=> 5-Amino-6-(1-D-ribitylamino)uracil. Reaction R07280. No gene is listed for this step.
(5) New starting compound: D-Ribulose 5-phosphate <=> L-3,4-Dihydroxybutan-2-one 4-phosphate. D-Ribulose 5-phosphate <=> L-3,4-Dihydroxybutan-2-one 4-phosphate + Formate (R07281, EC 4.1.99.12). Catalysed by 3,4-dihydroxy 2-butanone 4-phosphate synthase / GTP cyclohydrolase II: BTM20_08965.
(6) 5-Amino-6-(1-D-ribitylamino)uracil + L-3,4-Dihydroxybutan-2-one 4-phosphate <=> 6,7-Dimethyl-8-(D-ribityl)lumazine. 5-Amino-6-(1-D-ribitylamino)uracil + L-3,4-Dihydroxybutan-2-one 4-phosphate <=> 6,7-Dimethyl-8-(D-ribityl)lumazine + 2 H2O + Orthophosphate (R04457, EC 2.5.1.78). Catalysed by 6,7-dimethyl-8-ribityllumazine synthase: BTM20_08955.
(7) 6,7-Dimethyl-8-(D-ribityl)lumazine <=> Riboflavin. 2 6,7-Dimethyl-8-(D-ribityl)lumazine <=> Riboflavin + 5-Amino-6-(1-D-ribitylamino)uracil (R00066, EC 2.5.1.9). Catalysed by riboflavin synthase: BTM20_08970.
(8) Riboflavin <=> FMN. ATP + Riboflavin <=> ADP + FMN (R00549, EC 2.7.1.26). Catalysed by riboflavin kinase / FMN adenylyltransferase: BTM20_06885.
(9) FMN <=> FAD. ATP + FMN <=> Diphosphate + FAD (R00161, EC 2.7.7.2). Catalysed by riboflavin kinase / FMN adenylyltransferase: BTM20_06885.

[C5 isoprenoid biosynthesis, non-mevalonate pathway (module M00096, partly present)]
(1) D-Glyceraldehyde 3-phosphate + Pyruvate <=> 1-Deoxy-D-xylulose 5-phosphate. Pyruvate + D-Glyceraldehyde 3-phosphate <=> 1-Deoxy-D-xylulose 5-phosphate + CO2 (R05636, EC 2.2.1.7). Catalysed by 1-deoxy-D-xylulose-5-phosphate synthase: BTM20_08010.
(2) 1-Deoxy-D-xylulose 5-phosphate <=> 2-C-Methyl-D-erythritol 4-phosphate. 2-C-Methyl-D-erythritol 4-phosphate + NADP+ <=> 1-Deoxy-D-xylulose 5-phosphate + NADPH + H+ (R05688, EC 1.1.1.267). Catalysed by 1-deoxy-D-xylulose-5-phosphate reductoisomerase: BTM20_06820.
(3) 2-C-Methyl-D-erythritol 4-phosphate <=> 4-(Cytidine 5'-diphospho)-2-C-methyl-D-erythritol. 2-C-Methyl-D-erythritol 4-phosphate + CTP <=> 4-(Cytidine 5'-diphospho)-2-C-methyl-D-erythritol + Diphosphate (R05633, EC 2.7.7.60). Catalysed by 2-C-methyl-D-erythritol 4-phosphate cytidylyltransferase: BTM20_01045.
(4) 4-(Cytidine 5'-diphospho)-2-C-methyl-D-erythritol <=> 2-Phospho-4-(cytidine 5'-diphospho)-2-C-methyl-D-erythritol. 4-(Cytidine 5'-diphospho)-2-C-methyl-D-erythritol + ATP <=> 2-Phospho-4-(cytidine 5'-diphospho)-2-C-methyl-D-erythritol + ADP (R05634, EC 2.7.1.148). Catalysed by 4-diphosphocytidyl-2-C-methyl-D-erythritol kinase: BTM20_12215.
(5) 2-Phospho-4-(cytidine 5'-diphospho)-2-C-methyl-D-erythritol <=> 2-C-Methyl-D-erythritol 2,4-cyclodiphosphate. 2-Phospho-4-(cytidine 5'-diphospho)-2-C-methyl-D-erythritol <=> 2-C-Methyl-D-erythritol 2,4-cyclodiphosphate + CMP (R05637, EC 4.6.1.12). Catalysed by 2-C-methyl-D-erythritol 2,4-cyclodiphosphate synthase: BTM20_12770.
(6) 2-C-Methyl-D-erythritol 2,4-cyclodiphosphate <=> 1-Hydroxy-2-methyl-2-butenyl 4-diphosphate. 2-C-Methyl-D-erythritol 2,4-cyclodiphosphate + 2 Reduced ferredoxin <=> 1-Hydroxy-2-methyl-2-butenyl 4-diphosphate + H2O + 2 Oxidized ferredoxin (R08689, EC 1.17.7.1). Catalysed by (E)-4-hydroxy-3-methylbut-2-enyl-diphosphate synthase: BTM20_06830. Alternatively: 1-Hydroxy-2-methyl-2-butenyl 4-diphosphate + H2O + Oxidized flavodoxin <=> 2-C-Methyl-D-erythritol 2,4-cyclodiphosphate + Reduced flavodoxin (R10859, EC 1.17.7.3). Catalysed by (E)-4-hydroxy-3-methylbut-2-enyl-diphosphate synthase: BTM20_06830.
(7) 1-Hydroxy-2-methyl-2-butenyl 4-diphosphate <=> Isopentenyl diphosphate. Reaction R05884. No gene is listed for this step.
(8) Isopentenyl diphosphate <=> Dimethylallyl diphosphate. Reaction R01123. No gene is listed for this step.

[Siroheme biosynthesis, glutamyl-tRNA => siroheme (module M00846, partly present)]
(1) L-Glutamyl-tRNA(Glu) <=> (S)-4-Amino-5-oxopentanoate. L-Glutamyl-tRNA(Glu) + NADPH + H+ <=> (S)-4-Amino-5-oxopentanoate + tRNA(Glu) + NADP+ (R04109, EC 1.2.1.70). Catalysed by glutamyl-tRNA reductase: BTM20_04475.
(2) (S)-4-Amino-5-oxopentanoate <=> 5-Aminolevulinate. 5-Aminolevulinate <=> (S)-4-Amino-5-oxopentanoate (R02272, EC 5.4.3.8). Catalysed by glutamate-1-semialdehyde 2,1-aminomutase: BTM20_04500.
(3) 5-Aminolevulinate <=> Porphobilinogen. 2 5-Aminolevulinate <=> Porphobilinogen + 2 H2O (R00036, EC 4.2.1.24). Catalysed by porphobilinogen synthase: BTM20_04495.
(4) Porphobilinogen <=> Hydroxymethylbilane. 4 Porphobilinogen + H2O <=> Hydroxymethylbilane + 4 Ammonia (R00084, EC 2.5.1.61). Catalysed by hydroxymethylbilane synthase: BTM20_04485.
(5) Hydroxymethylbilane <=> Uroporphyrinogen III. Hydroxymethylbilane <=> Uroporphyrinogen III + H2O (R03165, EC 4.2.1.75). Catalysed by uroporphyrinogen III methyltransferase / synthase: BTM20_04490.
(6) Uroporphyrinogen III <=> Precorrin 2. Reaction R03194 (BTM20_04490), as in step 1 of module M00924.
(7) Precorrin 2 <=> Sirohydrochlorin. Reaction R03947 (BTM20_04480), as in step 2 of module M00924.
(8) Sirohydrochlorin <=> Siroheme. Reaction R02864. No gene is listed for this step.

[Cobalamin biosynthesis, aerobic, uroporphyrinogen III => precorrin 2 => cobyrinate a,c-diamide (module M00925, partly present)]
(1) Uroporphyrinogen III <=> Precorrin 2. Reaction R03194 (BTM20_04490), as in step 1 of module M00924.
(2) Precorrin 2 <=> Precorrin 3A. S-Adenosyl-L-methionine + Precorrin 2 <=> S-Adenosyl-L-homocysteine + Precorrin 3A + H+ (R03948, EC 2.1.1.130). Catalysed by precorrin-2/cobalt-factor-2 C20-methyltransferase: BTM20_06120.
(3) Precorrin 3A <=> Precorrin 3B. Reaction R05217. No gene is listed for this step.
(4) Precorrin 3B <=> Precorrin 4. S-Adenosyl-L-methionine + Precorrin 3B <=> S-Adenosyl-L-homocysteine + Precorrin 4 (R05180, EC 2.1.1.131). Catalysed by precorrin-3B C17-methyltransferase / cobalt-factor III methyltransferase: BTM20_06135.
(5) Precorrin 4 <=> Precorrin 5. S-Adenosyl-L-methionine + Precorrin 4 <=> S-Adenosyl-L-homocysteine + Precorrin 5 (R05181, EC 2.1.1.133). Catalysed by precorrin-4/cobalt-precorrin-4 C11-methyltransferase: BTM20_06125.
(6) Precorrin 5 <=> Precorrin 6X. Reaction R05219. No gene is listed for this step.
(7) Precorrin 6X <=> Precorrin 6Y. Precorrin 6Y + NADP+ <=> Precorrin 6X + NADPH + H+ (R05150, EC 1.3.1.54). Catalysed by precorrin-6A/cobalt-precorrin-6A reductase: BTM20_06140.
(8) Precorrin 6Y <=> Precorrin 8X. Reaction R05149. No gene is listed for this step.
(9) Precorrin 8X <=> Hydrogenobyrinate (R05177, EC 5.4.99.61). Catalysed by precorrin-8X/cobalt-precorrin-8 methylmutase: cbiC.
(10) Hydrogenobyrinate <=> Hydrogenobyrinate a,c diamide. Hydrogenobyrinate + 2 L-Glutamine + 2 ATP + 2 H2O <=> Hydrogenobyrinate a,c diamide + 2 Orthophosphate + 2 L-Glutamate + 2 ADP (R05224, EC 6.3.5.9). Catalysed by cobyrinic acid a,c-diamide synthase: BTM20_06095.
(11) Hydrogenobyrinate a,c diamide <=> Cob(II)yrinate a,c diamide. Reaction R05227. No gene is listed for this step.

[Lysine biosynthesis, DAP dehydrogenase pathway, aspartate => lysine (module M00526, partly present)]
(1) L-Aspartate <=> 4-Phospho-L-aspartate. ATP + L-Aspartate <=> ADP + 4-Phospho-L-aspartate (R00480, EC 2.7.2.4). Catalysed by aspartate kinase: BTM20_06910.
(2) 4-Phospho-L-aspartate <=> L-Aspartate 4-semialdehyde. L-Aspartate 4-semialdehyde + Orthophosphate + NADP+ <=> 4-Phospho-L-aspartate + NADPH + H+ (R02291, EC 1.2.1.11). Catalysed by aspartate-semialdehyde dehydrogenase: BTM20_08545.
(3) L-Aspartate 4-semialdehyde <=> (2S,4S)-4-Hydroxy-2,3,4,5-tetrahydrodipicolinate. L-Aspartate 4-semialdehyde + Pyruvate <=> (2S,4S)-4-Hydroxy-2,3,4,5-tetrahydrodipicolinate + H2O (R10147, EC 4.3.3.7). Catalysed by 4-hydroxy-tetrahydrodipicolinate synthase: BTM20_08550.
(4) (2S,4S)-4-Hydroxy-2,3,4,5-tetrahydrodipicolinate <=> 2,3,4,5-Tetrahydrodipicolinate. 2,3,4,5-Tetrahydrodipicolinate + NAD+ + H2O <=> (2S,4S)-4-Hydroxy-2,3,4,5-tetrahydrodipicolinate + NADH + H+ (R04198, EC 1.17.1.8). Catalysed by 4-hydroxy-tetrahydrodipicolinate reductase: BTM20_08555. Alternatively: 2,3,4,5-Tetrahydrodipicolinate + NADP+ + H2O <=> (2S,4S)-4-Hydroxy-2,3,4,5-tetrahydrodipicolinate + NADPH + H+ (R04199, EC 1.17.1.8). Catalysed by 4-hydroxy-tetrahydrodipicolinate reductase: BTM20_08555.
(5) 2,3,4,5-Tetrahydrodipicolinate <=> L-2-Amino-6-oxoheptanedioate. L-2-Amino-6-oxoheptanedioate <=> 2,3,4,5-Tetrahydrodipicolinate + H2O (R04336). Non-enzymatic.
(6) L-2-Amino-6-oxoheptanedioate <=> meso-2,6-Diaminoheptanedioate. meso-2,6-Diaminoheptanedioate + NADP+ + H2O <=> L-2-Amino-6-oxoheptanedioate + Ammonia + NADPH + H+ (R02755, EC 1.4.1.16). Catalysed by diaminopimelate dehydrogenase: BTM20_05760.
(7) meso-2,6-Diaminoheptanedioate <=> L-Lysine. Reaction R00451. No gene is listed for this step.

[Shikimate pathway, phosphoenolpyruvate + erythrose-4P => chorismate (module M00022, partly present)]
(1) Phosphoenolpyruvate + D-Erythrose 4-phosphate <=> 2-Dehydro-3-deoxy-D-arabino-heptonate 7-phosphate. Phosphoenolpyruvate + D-Erythrose 4-phosphate + H2O <=> 2-Dehydro-3-deoxy-D-arabino-heptonate 7-phosphate + Orthophosphate (R01826, EC 2.5.1.54). Catalysed by 3-deoxy-7-phosphoheptulonate synthase: BTM20_04065.
(2) 2-Dehydro-3-deoxy-D-arabino-heptonate 7-phosphate <=> 3-Dehydroquinate. 2-Dehydro-3-deoxy-D-arabino-heptonate 7-phosphate <=> 3-Dehydroquinate + Orthophosphate (R03083, EC 4.2.3.4). Catalysed by 3-dehydroquinate synthase: BTM20_04025.
(3) 3-Dehydroquinate <=> 3-Dehydroshikimate. 3-Dehydroquinate <=> 3-Dehydroshikimate + H2O (R03084, EC 4.2.1.10). Catalysed by 3-dehydroquinate dehydratase II: BTM20_04060.
(4) 3-Dehydroshikimate <=> Shikimate. Reaction R02413. No gene is listed for this step.
(5) Shikimate <=> Shikimate 3-phosphate. ATP + Shikimate <=> ADP + Shikimate 3-phosphate (R02412, EC 2.7.1.71). Catalysed by shikimate kinase: BTM20_04055.
(6) Shikimate 3-phosphate <=> 5-O-(1-Carboxyvinyl)-3-phosphoshikimate. Phosphoenolpyruvate + Shikimate 3-phosphate <=> Orthophosphate + 5-O-(1-Carboxyvinyl)-3-phosphoshikimate (R03460, EC 2.5.1.19). Catalysed by 3-phosphoshikimate 1-carboxyvinyltransferase: BTM20_04030.
(7) 5-O-(1-Carboxyvinyl)-3-phosphoshikimate <=> Chorismate. 5-O-(1-Carboxyvinyl)-3-phosphoshikimate <=> Chorismate + Orthophosphate (R01714, EC 4.2.3.5). Catalysed by chorismate synthase: BTM20_04035.

[Pimeloyl-ACP biosynthesis, BioC-BioH pathway, malonyl-ACP => pimeloyl-ACP (module M00572, partly present)]
(1) Malonyl-[acyl-carrier protein] <=> Malonyl-[acp] methyl ester. Reaction R09543. No gene is listed for this step.
(2) Malonyl-[acp] methyl ester <=> 3-Ketoglutaryl-[acp] methyl ester. Malonyl-[acp] methyl ester + Malonyl-[acyl-carrier protein] <=> 3-Ketoglutaryl-[acp] methyl ester + CO2 + Acyl-carrier protein (R10115, EC 2.3.1.179). Catalysed by 3-oxoacyl-[acyl-carrier-protein] synthase II: BTM20_06280.
(3) 3-Ketoglutaryl-[acp] methyl ester <=> 3-Hydroxyglutaryl-[acp] methyl ester. 3-Ketoglutaryl-[acp] methyl ester + NADPH + H+ <=> 3-Hydroxyglutaryl-[acp] methyl ester + NADP+ (R10116, EC 1.1.1.100). Catalysed by 3-oxoacyl-[acyl-carrier protein] reductase: BTM20_06275, BTM20_08725.
(4) 3-Hydroxyglutaryl-[acp] methyl ester <=> Enoylglutaryl-[acp] methyl ester. 3-Hydroxyglutaryl-[acp] methyl ester <=> Enoylglutaryl-[acp] methyl ester + H2O (R10117, EC 4.2.1.59). Catalysed by 3-hydroxyacyl-[acyl-carrier-protein] dehydratase: BTM20_06290.
(5) Enoylglutaryl-[acp] methyl ester <=> Glutaryl-[acp] methyl ester. Reaction R10118. No gene is listed for this step.
(6) Glutaryl-[acp] methyl ester <=> 3-Ketopimeloyl-[acp] methyl ester. Glutaryl-[acp] methyl ester + Malonyl-[acyl-carrier protein] <=> 3-Ketopimeloyl-[acp] methyl ester + CO2 + Acyl-carrier protein (R10119, EC 2.3.1.179). Catalysed by 3-oxoacyl-[acyl-carrier-protein] synthase II: BTM20_06280.
(7) 3-Ketopimeloyl-[acp] methyl ester <=> 3-Hydroxypimeloyl-[acp] methyl ester. 3-Ketopimeloyl-[acp] methyl ester + NADPH + H+ <=> 3-Hydroxypimeloyl-[acp] methyl ester + NADP+ (R10120, EC 1.1.1.100). Catalysed by 3-oxoacyl-[acyl-carrier protein] reductase: BTM20_06275, BTM20_08725.
(8) 3-Hydroxypimeloyl-[acp] methyl ester <=> Enoylpimeloyl-[acp] methyl ester. 3-Hydroxypimeloyl-[acp] methyl ester <=> Enoylpimeloyl-[acp] methyl ester + H2O (R10121, EC 4.2.1.59). Catalysed by 3-hydroxyacyl-[acyl-carrier-protein] dehydratase: BTM20_06290.
(9) Enoylpimeloyl-[acp] methyl ester <=> Pimeloyl-[acyl-carrier protein] methyl ester. Reaction R10122. No gene is listed for this step.
(10) Pimeloyl-[acyl-carrier protein] methyl ester <=> Pimeloyl-[acyl-carrier protein]. Reaction R09725. No gene is listed for this step.

[Pyrimidine degradation, uracil => beta-alanine, thymine => 3-aminoisobutanoate (module M00046, partly present)]
(1) Uracil <=> 5,6-Dihydrouracil. 5,6-Dihydrouracil + NAD+ <=> Uracil + NADH + H+ (R00977, EC 1.3.1.1). Catalysed by dihydropyrimidine dehydrogenase (NAD+) subunit PreT: BTM20_08295; dihydropyrimidine dehydrogenase (NAD+) subunit PreA: BTM20_08290.
(2) 5,6-Dihydrouracil <=> 3-Ureidopropionate. 5,6-Dihydrouracil + H2O <=> 3-Ureidopropionate (R02269, EC 3.5.2.2). Catalysed by dihydropyrimidinase: BTM20_08330.
(3) 3-Ureidopropionate <=> beta-Alanine. Reaction R00905. No gene is listed for this step.
(4) New starting compound: Thymine <=> (R)-5,6-Dihydrothymine. (R)-5,6-Dihydrothymine + NAD+ <=> Thymine + NADH + H+ (R11026, EC 1.3.1.1). Catalysed by dihydropyrimidine dehydrogenase (NAD+) subunit PreT: BTM20_08295; dihydropyrimidine dehydrogenase (NAD+) subunit PreA: BTM20_08290.
(5) (R)-5,6-Dihydrothymine <=> (R)-3-Ureidoisobutyrate. (R)-5,6-Dihydrothymine + H2O <=> (R)-3-Ureidoisobutyrate (R03055, EC 3.5.2.2). Catalysed by dihydropyrimidinase: BTM20_08330.
(6) (R)-3-Ureidoisobutyrate <=> (R)-3-Amino-2-methylpropanoate. Reaction R04666. No gene is listed for this step.

[Guanine ribonucleotide biosynthesis, IMP => GDP,GTP (module M00050, partly present)]
(1) IMP <=> Xanthosine 5'-phosphate. IMP + NAD+ + H2O <=> Xanthosine 5'-phosphate + NADH + H+ (R01130, EC 1.1.1.205). Catalysed by IMP dehydrogenase: BTM20_12580.
(2) Xanthosine 5'-phosphate <=> GMP. ATP + Xanthosine 5'-phosphate + Ammonia <=> AMP + Diphosphate + GMP (R01230, EC 6.3.5.2). Catalysed by GMP synthase (glutamine-hydrolysing): BTM20_12575. Alternatively: ATP + Xanthosine 5'-phosphate + L-Glutamine + H2O <=> AMP + Diphosphate + GMP + L-Glutamate (R01231, EC 6.3.5.2). Catalysed by GMP synthase (glutamine-hydrolysing): BTM20_12575.
(3) GMP <=> GDP. ATP + GMP <=> ADP + GDP (R00332, EC 2.7.4.8). Catalysed by guanylate kinase: BTM20_06545.
(4) GDP <=> GTP. Reaction R00330. No gene is listed for this step.

[Deoxyribonucleotide biosynthesis, ADP/GDP/CDP/UDP => dATP/dGTP/dCTP/dUTP (module M00053, partly present)]
(1) ADP <=> dADP. dADP + Thioredoxin disulfide + H2O <=> Thioredoxin + ADP (R02017, EC 1.17.4.1). Catalysed by ribonucleoside-diphosphate reductase alpha chain: BTM20_01375; ribonucleoside-diphosphate reductase beta chain: BTM20_01380.
(2) dADP <=> dATP. Reaction R01137. No gene is listed for this step.
(3) New starting compound: GDP <=> dGDP. dGDP + Thioredoxin disulfide + H2O <=> GDP + Thioredoxin (R02019, EC 1.17.4.1). Catalysed by ribonucleoside-diphosphate reductase alpha chain: BTM20_01375; ribonucleoside-diphosphate reductase beta chain: BTM20_01380.
(4) dGDP <=> dGTP. Reaction R01857. No gene is listed for this step.
(5) New starting compound: CDP <=> dCDP. dCDP + Thioredoxin disulfide + H2O <=> Thioredoxin + CDP (R02024, EC 1.17.4.1). Catalysed by ribonucleoside-diphosphate reductase alpha chain: BTM20_01375; ribonucleoside-diphosphate reductase beta chain: BTM20_01380.
(6) dCDP <=> dCTP. Reaction R02326. No gene is listed for this step.
(7) New starting compound: UDP <=> dUDP. dUDP + Thioredoxin disulfide + H2O <=> Thioredoxin + UDP (R02018, EC 1.17.4.1). Catalysed by ribonucleoside-diphosphate reductase alpha chain: BTM20_01375; ribonucleoside-diphosphate reductase beta chain: BTM20_01380.
(8) dUDP <=> dUTP. Reaction R02331. No gene is listed for this step.

[Ascorbate degradation, ascorbate => D-xylulose-5P (module M00550, partly present)]
(1) Ascorbate <=> L-Ascorbate 6-phosphate. Protein N(pi)-phospho-L-histidine + Ascorbate <=> Protein histidine + L-Ascorbate 6-phosphate (R07671, EC 2.7.1.194). Catalysed by ascorbate PTS system EIIA or EIIAB component: BTM20_02795; ascorbate PTS system EIIB component: BTM20_02805, BTM20_03220; ascorbate PTS system EIIC component: BTM20_02800, BTM20_03225.
(2) L-Ascorbate 6-phosphate <=> 3-Dehydro-L-gulonate 6-phosphate. L-Ascorbate 6-phosphate + H2O <=> 3-Dehydro-L-gulonate 6-phosphate (R07677, EC 3.1.1.-). Catalysed by L-ascorbate 6-phosphate lactonase: BTM20_02790.
(3) 3-Dehydro-L-gulonate 6-phosphate <=> L-Xylulose 5-phosphate. Reaction R07125. No gene is listed for this step.
(4) L-Xylulose 5-phosphate <=> L-Ribulose 5-phosphate. L-Ribulose 5-phosphate <=> L-Xylulose 5-phosphate (R03244, EC 5.1.3.22). Catalysed by L-ribulose-5-phosphate 3-epimerase: BTM20_02820.
(5) L-Ribulose 5-phosphate <=> D-Xylulose 5-phosphate (R05850, EC 5.1.3.4). Catalysed by L-ribulose-5-phosphate 4-epimerase: BTM20_02815.

[Semi-phosphorylative Entner-Doudoroff pathway, gluconate => glycerate-3P (module M00308, partly present)]
(1) D-Gluconic acid <=> 2-Dehydro-3-deoxy-D-gluconate. Reaction R01538. No gene is listed for this step.
(2) 2-Dehydro-3-deoxy-D-gluconate <=> 2-Dehydro-3-deoxy-6-phospho-D-gluconate. ATP + 2-Dehydro-3-deoxy-D-gluconate <=> ADP + 2-Dehydro-3-deoxy-6-phospho-D-gluconate (R01541, EC 2.7.1.45). Catalysed by 2-dehydro-3-deoxygluconokinase: BTM20_11285.
(3) 2-Dehydro-3-deoxy-6-phospho-D-gluconate <=> D-Glyceraldehyde 3-phosphate + Pyruvate (R05605, EC 4.1.2.14). Catalysed by 2-dehydro-3-deoxyphosphogluconate aldolase / (4S)-4-hydroxy-2-oxoglutarate aldolase: BTM20_11290.
(4) D-Glyceraldehyde 3-phosphate <=> 3-Phospho-D-glyceroyl phosphate. Reaction R01061 (BTM20_11355), as in step 6 of module M00001.
(5) 3-Phospho-D-glyceroyl phosphate <=> 3-Phospho-D-glycerate. Reaction R01512 (BTM20_11350), as in step 7 of module M00001.
